Organism: Bos taurus
Category: Metabolic

Description:
A triglyceride (TG, triacylglycerol, TAG, or triacylglyceride) is an ester derived from glycerol and three fatty acids. Triglycerides are the main constituents of body fat in humans and other animals, as well as vegetable fat. They are also present in the blood to enable the bidirectional transference of adipose fat and blood glucose from the liver, and are a major component of human skin oils (Wikipedia). De novo biosynthesis of triglycerides is also known as the phosphatidic acid pathway, and it is mainly associated with the liver and adipose tissue. All membrane-localized enzymes are coloured dark green in the image. First, dihydroxyacetone phosphate (or glycerone phosphate) from glycolysis is used by the cytosolic enzyme glycerol-3-phosphate dehydrogenase [NAD(+)] to synthesize sn-glycerol 3-phosphate. Second, the mitochondrial outer membrane enzyme glycerol-3-phosphate acyltransferase esterifies an acyl-group to the sn-1 position of sn-glycerol 3-phosphate to form 1-acyl-sn-glycerol 3-phosphate (lysophosphatidic acid or LPA). The next three steps are localized to the endoplasmic reticulum membrane. The enzyme 1-acyl-sn-glycerol-3-phosphate acyltransferase converts LPA into phosphatidic acid (1,2-diacyl-sn-glycerol 3-phosphate) by esterifying an acyl-group to the sn-2 position of the glycerol backbone. Next, magnesium-dependent phosphatidate phosphatase catalyzes the conversion of phosphatidic acid into diacylglycerol. Last, the enzyme diacylglycerol O-acyltransferase synthesizes triacylglycerol from diacylglycerol and a fatty acyl-CoA.

Reactions and transport:
1. NADH + Dihydroxyacetone phosphate + Hydrogen Ion => NAD + Glycerol 3-phosphate; catalysed by Glycerol-3-phosphate dehydrogenase [NAD(+)], cytoplasmic (GPD1)
2. Tetradecanoyl-CoA + Glycerol 3-phosphate => Coenzyme A + LPA(14:0/0:0); catalysed by Dihydroxyacetone phosphate acyltransferase (GNPAT)
3. Transport: LPA(14:0/0:0) [Mitochondrial Outer Membrane] => LPA(14:0/0:0) [Endoplasmic Reticulum Membrane]
4. alpha-Linolenoyl-CoA + LPA(14:0/0:0) => Coenzyme A + PA(14:0/18:3(9Z,12Z,15Z)); catalysed by 1-acyl-sn-glycerol-3-phosphate acyltransferase alpha (AGPAT1)
5. Water + PA(14:0/18:3(9Z,12Z,15Z)) => DG(14:0/18:3(9Z,12Z,15Z)/0:0) + Phosphate; catalysed by Lipin 1 (LPIN1)
6. DG(14:0/18:3(9Z,12Z,15Z)/0:0) + Tetracosanoyl-CoA => Coenzyme A + TG(14:0/18:3(9Z,12Z,15Z)/24:0); catalysed by Diacylglycerol O-acyltransferase 1 (DGAT1)

Linked pathways:
Glycolysis via Dihydroxyacetone phosphate

Proteins:
Glycerol-3-phosphate dehydrogenase [NAD(+)], cytoplasmic (GPD1, Q5EA88); Dihydroxyacetone phosphate acyltransferase (GNPAT, A4IF87); Lipin 1 (LPIN1, E1BPE8); Diacylglycerol O-acyltransferase 1 (DGAT1, Q8MK44); 1-acyl-sn-glycerol-3-phosphate acyltransferase alpha (AGPAT1, Q95JH2)

Metabolites:
Coenzyme A; DG(14:0/18:3(9Z,12Z,15Z)/0:0); Dihydroxyacetone phosphate; Glycerol 3-phosphate; Hydrogen Ion; LPA(14:0/0:0); NAD; NADH; PA(14:0/18:3(9Z,12Z,15Z)); Phosphate; TG(14:0/18:3(9Z,12Z,15Z)/24:0); Tetracosanoyl-CoA; Tetradecanoyl-CoA; Water; alpha-Linolenoyl-CoA

Pathway: De Novo Triacylglycerol Biosynthesis TG(14:0/18:3(9Z,12Z,15Z)/24:0) (SMP0072914, PW073930)